# Cardiolipin Biosynthesis CL(22:5(7Z,10Z,13Z,16Z,19Z)/20:2(11Z,14Z)/18:0/14:0) (SMP0247591)

Organism: Homo sapiens
Category: Metabolite Pathway / Metabolic

## Description
Cardiolipin (CL) is an important component of the inner mitochondrial membrane where it constitutes about 20% of the total lipid composition. It is essential for the optimal function of numerous enzymes that are involved in mitochondrial energy metabolism (Wikipedia). Cardiolipin biosynthesis occurs mainly in the mitochondria, but there also exists an alternative synthesis route for CDP-diacylglycerol that takes place in the endoplasmic reticulum. This second route may supplement this pathway. All membrane-localized enzymes are coloured dark green in the image. First, dihydroxyacetone phosphate (or glycerone phosphate) from glycolysis is used by the cytosolic enzyme glycerol-3-phosphate dehydrogenase [NAD(+)] to synthesize sn-glycerol 3-phosphate. Second, the mitochondrial outer membrane enzyme glycerol-3-phosphate acyltransferase esterifies an acyl-group to the sn-1 position of sn-glycerol 3-phosphate to form 1-acyl-sn-glycerol 3-phosphate (lysophosphatidic acid or LPA). Third, the enzyme 1-acyl-sn-glycerol-3-phosphate acyltransferase converts LPA into phosphatidic acid (PA or 1,2-diacyl-sn-glycerol 3-phosphate) by esterifying an acyl-group to the sn-2 position of the glycerol backbone. PA is then transferred to the inner mitochondrial membrane to continue cardiolipin synthesis. Fourth, magnesium-dependent phosphatidate cytidylyltransferase catalyzes the conversion of PA into CDP-diacylglycerol. Fifth, CDP-diacylglycerol--glycerol-3-phosphate 3-phosphatidyltransferase synthesizes phosphatidylglycerophosphate (PGP). Sixth, phosphatidylglycerophosphatase and protein-tyrosine phosphatase dephosphorylates PGP to form phosphatidylglycerol (PG). Last, cardiolipin synthase catalyzes the synthesis of cardiolipin by transferring a phosphatidyl group from a second CDP-diacylglycerol to PG. It requires a divalent metal cation cofactor.

## Reactions among these elements
1. Dihydroxyacetone phosphate + NADH => Glycerol 3-phosphate + NAD; catalysed by Glycerol-3-phosphate dehydrogenase [NAD(+)], cytoplasmic (GPD1)
2. Clupanodonoyl-CoA + Glycerol 3-phosphate => Coenzyme A + LysoPA(22:5(7Z,10Z,13Z,16Z,19Z)/0:0); catalysed by Glycerol-3-phosphate acyltransferase (GPAM)

## Proteins
Glycerol-3-phosphate dehydrogenase [NAD(+)], cytoplasmic (GPD1, P21695); 1-Acyl-sn-glycerol-3-phosphate acyltransferase epsilon (AGPAT5, Q9NUQ2); Phosphatidate cytidylyltransferase 2 (CDS2, O95674); CDP-diacylglycerol--glycerol-3-phosphate 3-phosphatidyltransferase, mitochondrial (PGS1, Q32NB8); Phosphatidylglycerophosphatase and protein-tyrosine phosphatase 1 (PTPMT1, Q8WUK0); Cardiolipin synthase (CRLS1, Q9UJA2); Glycerol-3-phosphate acyltransferase

## Genes in the diagram
GPAM

## Metabolites
CDP-DG(18:0/14:0); Clupanodonoyl-CoA; Coenzyme A; Cytidine monophosphate; Cytidine triphosphate; Dihydroxyacetone phosphate; Eicosadienoyl-CoA; Glycerol 3-phosphate; Hydrogen Ion; LysoPA(22:5(7Z,10Z,13Z,16Z,19Z)/0:0); NAD; NADH; PA(22:5(7Z,10Z,13Z,16Z,19Z)/20:2(11Z,14Z)); PG(16:0/16:0); Phosphate; Pyrophosphate; Water

## References
PMID 16678169, PMID 21173190, PMID 22409430, PMID 16460752, PMID 24549054, PMID 7772607, PMID 14702039, PMID 17974005